AGORA2 Yersinia enterocolitica subsp palearctica YE P1: Glycerophospholipid metabolism (part 2 of 2)
Organism: Yersinia enterocolitica subsp palearctica YE P1
207 reactions and 72 genes.

- CTP + H+ + 1,2-diisotetradecanoyl-sn-glycerol 3-phosphate (12-methyl-tridecanoyl, iso-C14) → CDP-1,2-diisotetradecanoylglycerol (12-methyl-tridecanoyl, iso-C14) + Diphosphate in the cytosol. isotetradecanoyl-phosphatidate cytidylyltransferase (EC 2.7.7.41), encoded by YEP1_RS01580 or WP_005164047.1. MetaNetX MNXR80503.
- CDP-1,2-diisotetradecanoylglycerol (12-methyl-tridecanoyl, iso-C14) + Glycerol 3-phosphate → CMP + H+ + Phosphatidylglycerophosphate (12-methyltridecanoyl, iso-C14) in the cytosol. isotetradecanoyl-CDPdiacylglycerolsn-glycerol-3-phosphate 3-phosphatidyltransferase (EC 2.7.8.5), encoded by WP_005160174.1 or YEP1_RS14425. MetaNetX MNXR28718.
- H2O + Phosphatidylglycerophosphate (12-methyltridecanoyl, iso-C14) → Phosphatidylglycerol (12-methyltridecanoyl, iso-C14) + phosphate in the cytosol. isotetradecanoyl-Phosphatidylglycerophosphate phosphohydrolase (EC 3.1.3.27), encoded by (YEP1_RS11055 or WP_005166509.1) or (YEP1_RS15645 or WP_005165842.1). MetaNetX MNXR28724.
- CDP-1,2-diisotetradecanoylglycerol (12-methyl-tridecanoyl, iso-C14) + L-serine → CMP + H+ + Phosphatidylserine (12-methyl-tridecanoyl, iso-C14) in the cytosol. isotetradecanoyl-CDPdiacylglycerol-serine O-phosphatidyltransferase (EC 2.7.8.8), encoded by YEP1_RS10530. MetaNetX MNXR28685.
- H+ + Phosphatidylserine (12-methyl-tridecanoyl, iso-C14) → CO2 + Phosphatidylethanolamine (12-methyl-tridecanoyl, iso-C14) in the cytosol. isotetradecanoyl-phosphatidylserine decarboxylase (EC 4.1.1.65), encoded by WP_005156446.1 or YEP1_RS03955. MetaNetX MNXR28691.
- Glycerol 3-phosphate + H+ + fa3coa,Iso-C15:0 CoA Isopentadecanoyl-CoA → 1-isopentadecanoyl-sn-glycerol 3-phosphate (13-methyl-tetradecanoyl, iso-C15) + CoA in the cytosol. isopentadecanoyl-glycerol-3-phosphate O-acyltransferase (EC 2.3.1.15), encoded by (WP_005160822.1 or YEP1_RS07965) or (YEP1_RS18025 and YEP1_RS09050). MetaNetX MNXR28665.
- 1-isopentadecanoyl-sn-glycerol 3-phosphate (13-methyl-tetradecanoyl, iso-C15) + fa3coa,Iso-C15:0 CoA Isopentadecanoyl-CoA → CoA + H+ + 1,2-diisopentadecanoyl-sn-glycerol 3-phosphate (13-methyl-tetradecanoyl, iso-C15) in the cytosol. isopentadecanoyl-1-acylglycerol-3-phosphate O-acyltransferase (EC 2.3.1.51), encoded by WP_005160762.1 or YEP1_RS09170. MetaNetX MNXR28674.
- CTP + H+ + 1,2-diisopentadecanoyl-sn-glycerol 3-phosphate (13-methyl-tetradecanoyl, iso-C15) → CDP-1,2-diisopentadecanoylglycerol (13-methyl-tetradecanoyl, iso-C15) + Diphosphate in the cytosol. isopentadecanoyl-phosphatidate cytidylyltransferase (EC 2.7.7.41), encoded by YEP1_RS01580 or WP_005164047.1. MetaNetX MNXR80504.
- CDP-1,2-diisopentadecanoylglycerol (13-methyl-tetradecanoyl, iso-C15) + Glycerol 3-phosphate → CMP + H+ + Phosphatidylglycerophosphate (13-methyltetradecanoyl, iso-C15) in the cytosol. isopentadecanoyl-CDPdiacylglycerolsn-glycerol-3-phosphate 3-phosphatidyltransferase (EC 2.7.8.5), encoded by WP_005160174.1 or YEP1_RS14425. MetaNetX MNXR28719.
- H2O + Phosphatidylglycerophosphate (13-methyltetradecanoyl, iso-C15) → Phosphatidylglycerol (13-methyltetradecanoyl, iso-C15) + phosphate in the cytosol. isopentadecanoyl-Phosphatidylglycerophosphate phosphohydrolase (EC 3.1.3.27), encoded by (YEP1_RS11055 or WP_005166509.1) or (WP_005165842.1 or YEP1_RS15645). MetaNetX MNXR28725.
- CDP-1,2-diisopentadecanoylglycerol (13-methyl-tetradecanoyl, iso-C15) + L-serine → CMP + H+ + Phosphatidylserine (13-methyl-tetradecanoyl, iso-C15) in the cytosol. isopentadecanoyl-CDPdiacylglycerol-serine O-phosphatidyltransferase (EC 2.7.8.8), encoded by YEP1_RS10530. MetaNetX MNXR28686.
- H+ + Phosphatidylserine (13-methyl-tetradecanoyl, iso-C15) → CO2 + Phosphatidylethanolamine (13-methyl-tetradecanoyl, iso-C15) in the cytosol. isopentadecanoyl-phosphatidylserine decarboxylase (EC 4.1.1.65), encoded by YEP1_RS03955 or WP_005156446.1. MetaNetX MNXR28692.
- Glycerol 3-phosphate + H+ + fa6coa,Iso-C16:0 CoA Isohexadecanoyl-CoA → 1-isohexadecanoyl-sn-glycerol 3-phosphate (14-methyl-pentadecanoyl, iso-C16) + CoA in the cytosol. isohexadecanoyl-glycerol-3-phosphate O-acyltransferase (EC 2.3.1.15), encoded by (WP_005160822.1 or YEP1_RS07965) or (YEP1_RS09050 and YEP1_RS18025). MetaNetX MNXR28667.
- 1-isohexadecanoyl-sn-glycerol 3-phosphate (14-methyl-pentadecanoyl, iso-C16) + fa6coa,Iso-C16:0 CoA Isohexadecanoyl-CoA → CoA + H+ + 1,2-diisohexadecanoyl-sn-glycerol 3-phosphate (14-methyl-pentadecanoyl, iso-C16) in the cytosol. isohexadecanoyl-1-acylglycerol-3-phosphate O-acyltransferase (EC 2.3.1.51), encoded by YEP1_RS09170 or WP_005160762.1. MetaNetX MNXR28676.
- CTP + H+ + 1,2-diisohexadecanoyl-sn-glycerol 3-phosphate (14-methyl-pentadecanoyl, iso-C16) → CDP-1,2-diisohexadecanoylglycerol (14-methyl-pentadecanoyl, iso-C16) + Diphosphate in the cytosol. isohexadecanoyl-phosphatidate cytidylyltransferase (EC 2.7.7.41), encoded by WP_005164047.1 or YEP1_RS01580. MetaNetX MNXR80506.
- CDP-1,2-diisohexadecanoylglycerol (14-methyl-pentadecanoyl, iso-C16) + Glycerol 3-phosphate → CMP + H+ + Phosphatidylglycerophosphate (14-methylpentadecanoyl, iso-C16) in the cytosol. isohexadecanoyl-CDPdiacylglycerolsn-glycerol-3-phosphate 3-phosphatidyltransferase (EC 2.7.8.5), encoded by YEP1_RS14425 or WP_005160174.1. MetaNetX MNXR28721.
- H2O + Phosphatidylglycerophosphate (14-methylpentadecanoyl, iso-C16) → Phosphatidylglycerol (14-methylpentadecanoyl, iso-C16) + phosphate in the cytosol. isohexadecanoyl-Phosphatidylglycerophosphate phosphohydrolase (EC 3.1.3.27), encoded by (YEP1_RS11055 or WP_005166509.1) or (YEP1_RS15645 or WP_005165842.1). MetaNetX MNXR28727.
- CDP-1,2-diisohexadecanoylglycerol (14-methyl-pentadecanoyl, iso-C16) + L-serine → CMP + H+ + Phosphatidylserine (14-methyl-pentadecanoyl, iso-C16) in the cytosol. isohexadecanoyl-CDPdiacylglycerol-serine O-phosphatidyltransferase (EC 2.7.8.8), encoded by YEP1_RS10530. MetaNetX MNXR28688.
- H+ + Phosphatidylserine (14-methyl-pentadecanoyl, iso-C16) → CO2 + Phosphatidylethanolamine (14-methyl-pentadecanoyl, iso-C16) in the cytosol. isohexadecanoyl-phosphatidylserine decarboxylase (EC 4.1.1.65), encoded by WP_005156446.1 or YEP1_RS03955. MetaNetX MNXR28694.
- Glycerol 3-phosphate + fa11coa, Iso-C17:0 CoA Isoheptadecanoyl-CoA → 1-isoheptadecanoyl-sn-glycerol 3-phosphate (15-methyl-hexadecanoyl, iso-C17) + CoA in the cytosol. isoheptadecanoyl-glycerol-3-phosphate O-acyltransferase (EC 2.3.1.15), encoded by (YEP1_RS07965 or WP_005160822.1) or (YEP1_RS18025 and YEP1_RS09050). MetaNetX MNXR28662.
- 1-isoheptadecanoyl-sn-glycerol 3-phosphate (15-methyl-hexadecanoyl, iso-C17) + fa11coa, Iso-C17:0 CoA Isoheptadecanoyl-CoA → CoA + 1,2-diisoheptadecanoyl-sn-glycerol 3-phosphate (15-methyl-hexadecanoyl, iso-C17) in the cytosol. isoheptadecanoyl-1-acylglycerol-3-phosphate O-acyltransferase (EC 2.3.1.51), encoded by YEP1_RS09170 or WP_005160762.1. MetaNetX MNXR28672.
- CTP + H+ + 1,2-diisoheptadecanoyl-sn-glycerol 3-phosphate (15-methyl-hexadecanoyl, iso-C17) → CDP-1,2-diisoheptadecanoylglycerol (15-methyl-hexadecanoyl, iso-C17) + Diphosphate in the cytosol. isoheptadecanoyl-phosphatidate cytidylyltransferase (EC 2.7.7.41), encoded by WP_005164047.1 or YEP1_RS01580. MetaNetX MNXR80501.
- CDP-1,2-diisoheptadecanoylglycerol (15-methyl-hexadecanoyl, iso-C17) + Glycerol 3-phosphate → CMP + H+ + Phosphatidylglycerophosphate (15-methyl-hexadecanoyl, iso-C17) in the cytosol. isoheptadecanoyl-CDPdiacylglycerolsn-glycerol-3-phosphate 3-phosphatidyltransferase (EC 2.7.8.5), encoded by WP_005160174.1 or YEP1_RS14425. MetaNetX MNXR28716.
- H2O + Phosphatidylglycerophosphate (15-methyl-hexadecanoyl, iso-C17) → Phosphatidylglycerol (15-methyl-hexadecanoyl, iso-C17) + phosphate in the cytosol. isoheptadecanoyl-Phosphatidylglycerophosphate phosphohydrolase (EC 3.1.3.27), encoded by (YEP1_RS11055 or WP_005166509.1) or (YEP1_RS15645 or WP_005165842.1). MetaNetX MNXR28722.
- CDP-1,2-diisoheptadecanoylglycerol (15-methyl-hexadecanoyl, iso-C17) + L-serine → CMP + H+ + Phosphatidylserine (15-methyl-hexadecanoyl, iso-C17) in the cytosol. isoheptadecanoyl-CDPdiacylglycerol-serine O-phosphatidyltransferase (EC 2.7.8.8), encoded by YEP1_RS10530. MetaNetX MNXR28683.
- H+ + Phosphatidylserine (15-methyl-hexadecanoyl, iso-C17) → CO2 + Phosphatidylethanolamine (15-methyl-hexadecanoyl, iso-C17) in the cytosol. isoheptadecanoyl-phosphatidylserine decarboxylase (EC 4.1.1.65), encoded by YEP1_RS03955 or WP_005156446.1. MetaNetX MNXR28689.
- Glycerol 3-phosphate + NAD+ ⇌ Dihydroxyacetone phosphate + H+ + NADH in the cytosol. Glycerol-3-Phosphate Dehydrogenase (NAD) (EC 1.1.1.94), encoded by YEP1_RS07430 or YEP1_RS07430. MetaNetX MNXR2438.
- Dihydroxyacetone phosphate + H2O → glycerone + phosphate in the cytosol. Alkaline Phosphatase (EC 3.1.3.1), encoded by (YEP1_RS16255 or WP_005160894.1 or YEP1_RS19525) or WP_005161096.1. MetaNetX MNXR662.
- Acyl coenzyme A + Dihydroxyacetone phosphate ⇌ 1-acylglycerone 3-phosphate(2-) + CoA + H+ in the cytosol. Acyl-CoA:glycerone-phosphate O-acyltransferase, encoded by YEP1_RS07860 or WP_005165464.1.
- Glycerol 3-phosphate + NADP+ → Dihydroxyacetone phosphate + H+ + NADPH in the cytosol. glycerol-3-phosphate dehydrogenase (NADP) (EC 1.1.1.94), encoded by YEP1_RS07430 or YEP1_RS07430. Rhea 11099; KEGG R00844; MetaNetX MNXR99877.
- Glycerol 3-phosphate + Ubiquinone-8 → Dihydroxyacetone phosphate + Ubiquinol-8 in the cytosol. glycerol-3-phosphate dehydrogenase (ubiquinone-8) (EC 1.1.99.5), encoded by WP_005157493.1. MetaNetX MNXR69074.
- Glycerol 3-phosphate + Menaquinone 8 → Dihydroxyacetone phosphate + Menaquinol 8 in the cytosol. glycerol-3-phosphate dehydrogenase (menaquinone-8) (EC 1.1.99.5), encoded by YEP1_RS05965 or (YEP1_RS04895 and (WP_005163970.1 or YEP1_RS04890)). MetaNetX MNXR26706.
- 2-Demethylmenaquinone 8 + Glycerol 3-phosphate → 2-Demethylmenaquinol 8 + Dihydroxyacetone phosphate in the cytosol. glycerol-3-phosphate dehydrogenase (demethylmenaquinone-8) (EC 1.1.99.5), encoded by YEP1_RS05965 or ((YEP1_RS04890 or WP_005163970.1) and YEP1_RS04895). MetaNetX MNXR69075.
- FAD + Glycerol 3-phosphate → Dihydroxyacetone phosphate + FADH2 in the cytosol. glycerol 3 phosphate dehydrogenase FAD irreversible, encoded by (YEP1_RS04890 or WP_005163970.1) or YEP1_RS05965 or YEP1_RS04895 or WP_005157493.1.
- Glycerophosphodiester + H2O ⇌ Glycerol 3-phosphate + H+ + alcohol in the cytosol. Glycerophosphodiester glycerophosphohydrolase, encoded by WP_005161306.1.
- CDP-1,2-ditetradecanoylglycerol + L-serine → CMP + H+ + phosphatidylserine (ditetradecanoyl, n-C14:0) in the cytosol. Phosphatidylserine syntase (n-C14:0) (EC 2.7.8.8), encoded by YEP1_RS10530. MetaNetX MNXR69813.
- H+ + phosphatidylserine (ditetradecanoyl, n-C14:0) → CO2 + phosphatidylethanolamine (ditetradecanoyl, n-C14:0) in the cytosol. Phosphatidylserine decarboxylase (n-C14:0) (EC 4.1.1.65), encoded by WP_005156446.1 or YEP1_RS03955. MetaNetX MNXR69802.
- N-Acyl-L-amino acid + H2O ⇌ R total + H+ + L-2-Amino acid in the cytosol. N-Acyl-L-amino-acid amidohydrolase, encoded by WP_005165671.1.
- ATP + CoA + Pimelate → AMP + Pimeloyl-CoA + Diphosphate in the cytosol. 6-carboxyhexanoate-CoA ligase (EC 6.2.1.14), no gene assigned. MetaNetX MNXR1141.
- choline phosphate(1-) + CTP + H+ → CDPcholine + Diphosphate in the cytosol. Choline Phosphate Cytididyltransferase (EC 2.7.7.15), encoded by WP_071598600.1. Rhea 19000; KEGG R01890; MetaNetX MNXR96686.
- 1-Alkenyl-2-acylglycerol + CDPcholine ⇌ Choline plasmalogen + CMP + H+ in the cytosol. CDPcholine:1-alkenyl-2-acylglycerol cholinephosphotransferase, encoded by WP_005157619.1.
- CTP + H+ + N-Trimethyl-2-aminoethylphosphonate → CMP-N-trimethyl-2-aminoethylphosphonate + Diphosphate in the cytosol. Choline-Phosphate Cytidylyltransferase (EC 2.7.7.15), encoded by WP_071598600.1.
- 1,2-Diacyl-sn-glycerol (didodecanoyl, n-C12:0) + ATP → ADP + H+ + 1,2-didodecanoyl-sn-glycerol 3-phosphate in the cytosol. diacylglycerol kinase (n-C12:0) (EC 2.7.1.107), encoded by YEP1_RS07970 or WP_005165710.1. MetaNetX MNXR94179.
- 1,2-Diacyl-sn-glycerol (ditetradecanoyl, n-C14:0) + ATP → ADP + H+ + 1,2-ditetradecanoyl-sn-glycerol 3-phosphate in the cytosol. diacylglycerol kinase (n-C14:0) (EC 2.7.1.107), encoded by WP_005165710.1 or YEP1_RS07970. MetaNetX MNXR94180.
- 1,2-Diacyl-sn-glycerol (ditetradec-7-enoyl, n-C14:1) + ATP → ADP + H+ + 1,2-ditetradec-7-enoyl-sn-glycerol 3-phosphate in the cytosol. diacylglycerol kinase (n-C14:1) (EC 2.7.1.107), encoded by YEP1_RS07970 or WP_005165710.1. MetaNetX MNXR94181.
- 1,2-Diacyl-sn-glycerol (dihexadecanoyl, n-C16:0) + ATP → ADP + H+ + 1,2-dihexadecanoyl-sn-glycerol 3-phosphate in the cytosol. diacylglycerol kinase (n-C16:0) (EC 2.7.1.107), encoded by WP_005165710.1 or YEP1_RS07970. MetaNetX MNXR82117.
- 1,2-Diacyl-sn-glycerol (dihexadec-9-enoyl, n-C16:1) + ATP → ADP + H+ + 1,2-dihexadec-9-enoyl-sn-glycerol 3-phosphate in the cytosol. diacylglycerol kinase (n-C16:1) (EC 2.7.1.107), encoded by YEP1_RS07970 or WP_005165710.1. MetaNetX MNXR94182.
- 1,2-Diacyl-sn-glycerol (dioctadecanoyl, n-C18:0) + ATP → ADP + H+ + 1,2-dioctadecanoyl-sn-glycerol 3-phosphate in the cytosol. diacylglycerol kinase (n-C18:0) (EC 2.7.1.107), encoded by YEP1_RS07970 or WP_005165710.1. MetaNetX MNXR94183.
- 1,2-Diacyl-sn-glycerol (dioctadec-11-enoyl, n-C18:1) + ATP → ADP + H+ + 1,2-dioctadec-11-enoyl-sn-glycerol 3-phosphate in the cytosol. diacylglycerol kinase (n-C18:1) (EC 2.7.1.107), encoded by WP_005165710.1 or YEP1_RS07970. MetaNetX MNXR94184.
- (2-Aminoethyl)phosphonate + CTP + H+ → CMP-2-aminoethylphosphonate + Diphosphate in the cytosol. Ethanolamine-Phosphate Cytidylyltransferase (EC 2.7.7.14), encoded by YEP1_RS11755.
- Glycerol 1,2-cyclic phosphate + H2O ⇌ DL-Glyceryl 1-phosphate in the cytosol. Glycerol 1,2-cyclic phosphate 2-glycerophosphohydrolase, encoded by WP_005161306.1.
- sn-Glycero-3-phosphocholine + H2O → Choline + Glycerol 3-phosphate + H+ in the cytosol. Glycerophosphodiester Phosphodiesterase (Glycerophosphocholine) (EC 3.1.4.2, 3.1.4.46), encoded by (WP_005163980.1 or WP_005163903.1 or YEP1_RS10775 or YEP1_RS04730 or YEP1_RS14790 or WP_005160498.1) or YEP1_RS04905 or WP_005161306.1. Rhea 16064; KEGG R01030; MetaNetX MNXR100410.
- Choline + NADP+ ⇌ betaine aldehyde + H+ + NADPH in the cytosol. Choline dehydrogenase (NADP), encoded by WP_005159767.1 or YEP1_RS15440.
- cholesterol + Phosphatidylcholine → lysophosphatidylcholine + cholesterol ester in the cytosol. Phosphatidylcholine:Sterol O-Acyltransferase (EC 2.3.1.43), encoded by WP_005158954.1 or YEP1_RS12280. Rhea 21207; KEGG R02114.
- 2-Acyl-Sn-Glycero-3-Phosphocholine ⇌ lysophosphatidylcholine in the cytosol. Lysolecithin 2,3-acylmutase, encoded by WP_005156280.1 or YEP1_RS03640.
- 1,2-Dianteisoheptadecanoyl-sn-glycerol + ATP → ADP + H+ + 1,2-dianteisoheptadecanoyl-sn-glycerol 3-phosphate (14-methyl-hexadecanoyl, anteiso-C17) in the cytosol. anteisoheptadecanoyl-Diacylglycerol kinase (EC 2.7.1.107), encoded by YEP1_RS07970 or WP_005165710.1. MetaNetX MNXR28711.
- 1,2-Dianteisopentadecanoyl-sn-glycerol + ATP → ADP + H+ + 1,2-dianteisopentadecanoyl-sn-glycerol 3-phosphate (12-methyl-tetradecanoyl, anteiso-C15) in the cytosol. anteisopentadecanoyl-Diacylglycerol kinase (EC 2.7.1.107), encoded by WP_005165710.1 or YEP1_RS07970. MetaNetX MNXR28714.
- 1,2-Diisoheptadecanoyl-sn-glycerol + ATP → ADP + H+ + 1,2-diisoheptadecanoyl-sn-glycerol 3-phosphate (15-methyl-hexadecanoyl, iso-C17) in the cytosol. isoheptadecanoyl-Diacylglycerol kinase (EC 2.7.1.107), encoded by WP_005165710.1 or YEP1_RS07970. MetaNetX MNXR28710.
- 1,2-Diisohexadecanoyl-sn-glycerol + ATP → ADP + H+ + 1,2-diisohexadecanoyl-sn-glycerol 3-phosphate (14-methyl-pentadecanoyl, iso-C16) in the cytosol. isohexadecanoyl-Diacylglycerol kinase (EC 2.7.1.107), encoded by WP_005165710.1 or YEP1_RS07970. MetaNetX MNXR28715.
- 1,2-Diisopentadecanoyl-sn-glycerol + ATP → ADP + H+ + 1,2-diisopentadecanoyl-sn-glycerol 3-phosphate (13-methyl-tetradecanoyl, iso-C15) in the cytosol. isopentadecanoyl-Diacylglycerol kinase (EC 2.7.1.107), encoded by WP_005165710.1 or YEP1_RS07970. MetaNetX MNXR28713.
- 1,2-Diisotetradecanoyl-sn-glycerol + ATP → ADP + H+ + 1,2-diisotetradecanoyl-sn-glycerol 3-phosphate (12-methyl-tridecanoyl, iso-C14) in the cytosol. isotetradecanoyl-Diacylglycerol kinase (EC 2.7.1.107), encoded by YEP1_RS07970 or WP_005165710.1. MetaNetX MNXR28712.
- 1-Acyl-sn-glycero-3-phosphoethanolamine (n-C12:0) + H2O → laurate + sn-Glycero-3-phosphoethanolamine + H+ in the cytosol. Lysophospholipase L1 (2-acylglycerophosphoethanolamine, n-C12:0) (EC 3.1.1.5), encoded by YEP1_RS04925 or WP_005166224.1. MetaNetX MNXR94194.
- sn-Glycero-3-phosphoethanolamine + H2O → Ethanolamine + Glycerol 3-phosphate + H+ in the cytosol. Glycerophosphodiester phosphodiesterase (Glycerophosphoethanolamine) (EC 3.1.4.46), encoded by (WP_005163903.1 or WP_005163980.1 or WP_005160498.1 or YEP1_RS14790 or YEP1_RS10775 or YEP1_RS04730) or YEP1_RS04905 or WP_005161306.1. MetaNetX MNXR2803.
- 1-Acyl-sn-glycero-3-phosphoethanolamine (n-C14:0) + H2O → sn-Glycero-3-phosphoethanolamine + H+ + tetradecanoate (n-C14:0) in the cytosol. Lysophospholipase L1 (2-acylglycerophosphoethanolamine, n-C14:0) (EC 3.1.1.5), encoded by YEP1_RS04925 or WP_005166224.1. MetaNetX MNXR3277.
- 1-Acyl-sn-glycero-3-phosphoethanolamine (n-C14:1) + H2O → sn-Glycero-3-phosphoethanolamine + H+ + tetradecenoate (n-C14:1) in the cytosol. Lysophospholipase L1 (2-acylglycerophosphoethanolamine, n-C14:1) (EC 3.1.1.5), encoded by YEP1_RS04925 or WP_005166224.1. MetaNetX MNXR94195.
- 1-Acyl-sn-glycero-3-phosphoethanolamine (n-C16:0) + H2O → sn-Glycero-3-phosphoethanolamine + H+ + Hexadecanoate (n-C16:0) in the cytosol. Lysophospholipase L1 (2-acylglycerophosphoethanolamine, n-C16:0) (EC 3.1.1.5), encoded by YEP1_RS04925 or WP_005166224.1. MetaNetX MNXR3279.
- 1-Acyl-sn-glycero-3-phosphoethanolamine (n-C16:1) + H2O → sn-Glycero-3-phosphoethanolamine + H+ + Hexadecenoate (n-C16:1) in the cytosol. Lysophospholipase L1 (2-acylglycerophosphoethanolamine, n-C16:1) (EC 3.1.1.5), encoded by WP_005166224.1 or YEP1_RS04925. MetaNetX MNXR94196.
- 1-Acyl-sn-glycero-3-phosphoethanolamine (n-C18:0) + H2O → sn-Glycero-3-phosphoethanolamine + H+ + octadecanoate (n-C18:0) in the cytosol. Lysophospholipase L1 (2-acylglycerophosphoethanolamine, n-C18:0) (EC 3.1.1.5), encoded by WP_005166224.1 or YEP1_RS04925. MetaNetX MNXR80382.
- 1-Acyl-sn-glycero-3-phosphoethanolamine (n-C18:1) + H2O → sn-Glycero-3-phosphoethanolamine + H+ + octadecenoate (n-C18:1) in the cytosol. Lysophospholipase L1 (2-acylglycerophosphoethanolamine, n-C18:1) (EC 3.1.1.5), encoded by YEP1_RS04925 or WP_005166224.1. MetaNetX MNXR80383.
- 1-Acyl-sn-glycero-3-phosphoglycerol (n-C12:0) + H2O → laurate + Glycerophosphoglycerol + H+ in the cytosol. Lysophospholipase L1 (2-acylglycerophosphoglycerol, n-C12:0) (EC 3.1.1.5), encoded by YEP1_RS04925 or WP_005166224.1. MetaNetX MNXR94197.
- Glycerophosphoglycerol + H2O → Glycerol 3-phosphate + Glycerol + H+ in the cytosol. Glycerophosphodiester phosphodiesterase (Glycerophosphoglycerol) (EC 3.1.4.46), encoded by (WP_005163980.1 or WP_005163903.1 or YEP1_RS10775 or YEP1_RS04730 or WP_005160498.1 or YEP1_RS14790) or YEP1_RS04905. MetaNetX MNXR69183.
- 1-Acyl-sn-glycero-3-phosphoglycerol (n-C14:0) + H2O → Glycerophosphoglycerol + H+ + tetradecanoate (n-C14:0) in the cytosol. Lysophospholipase L1 (2-acylglycerophosphoglycerol, n-C14:0) (EC 3.1.1.5), encoded by WP_005166224.1 or YEP1_RS04925. MetaNetX MNXR94198.
- 1-Acyl-sn-glycero-3-phosphoglycerol (n-C14:1) + H2O → Glycerophosphoglycerol + H+ + tetradecenoate (n-C14:1) in the cytosol. Lysophospholipase L1 (2-acylglycerophosphoglycerol, n-C14:1) (EC 3.1.1.5), encoded by WP_005166224.1 or YEP1_RS04925. MetaNetX MNXR94199.
- 1-Acyl-sn-glycero-3-phosphoglycerol (n-C16:0) + H2O → Glycerophosphoglycerol + H+ + Hexadecanoate (n-C16:0) in the cytosol. Lysophospholipase L1 (2-acylglycerophosphoglycerol, n-C16:0) (EC 3.1.1.5), encoded by WP_005166224.1 or YEP1_RS04925. MetaNetX MNXR94200.
- 1-Acyl-sn-glycero-3-phosphoglycerol (n-C16:1) + H2O → Glycerophosphoglycerol + H+ + Hexadecenoate (n-C16:1) in the cytosol. Lysophospholipase L1 (2-acylglycerophosphoglycerol, n-C16:1) (EC 3.1.1.5), encoded by YEP1_RS04925 or WP_005166224.1. MetaNetX MNXR94201.
- 1-Acyl-sn-glycero-3-phosphoglycerol (n-C18:0) + H2O → Glycerophosphoglycerol + H+ + octadecanoate (n-C18:0) in the cytosol. Lysophospholipase L1 (2-acylglycerophosphoglycerol, n-C18:0) (EC 3.1.1.5), encoded by YEP1_RS04925 or WP_005166224.1. MetaNetX MNXR94202.
- 1-Acyl-sn-glycero-3-phosphoglycerol (n-C18:1) + H2O → Glycerophosphoglycerol + H+ + octadecenoate (n-C18:1) in the cytosol. Lysophospholipase L1 (2-acylglycerophosphoglycerol, n-C18:1) (EC 3.1.1.5), encoded by WP_005166224.1 or YEP1_RS04925. MetaNetX MNXR69346.
- 2-dodecanoyl-sn-glycerol 3-phosphate + H2O → laurate + Glycerol 3-phosphate + 2 H+ in the cytosol. Lysophospholipase L2 (2-acylglycerophosphotidate, n-C12:0) (EC 3.1.1.5), encoded by YEP1_RS04925 or WP_005166224.1. MetaNetX MNXR69347.
- 2-tetradecanoyl-sn-glycerol 3-phosphate + H2O → Glycerol 3-phosphate + 2 H+ + tetradecanoate (n-C14:0) in the cytosol. Lysophospholipase L2 (2-acylglycerophosphotidate, n-C14:0) (EC 3.1.1.5), encoded by WP_005166224.1 or YEP1_RS04925. MetaNetX MNXR69348.
- 2-tetradec-7-enoyl-sn-glycerol 3-phosphate + H2O → Glycerol 3-phosphate + 2 H+ + tetradecenoate (n-C14:1) in the cytosol. Lysophospholipase L2 (2-acylglycerophosphotidate, n-C14:1) (EC 3.1.1.5), encoded by WP_005166224.1 or YEP1_RS04925. MetaNetX MNXR69349.
- 2-hexadecanoyl-sn-glycerol 3-phosphate + H2O → Glycerol 3-phosphate + 2 H+ + Hexadecanoate (n-C16:0) in the cytosol. Lysophospholipase L2 (2-acylglycerophosphotidate, n-C16:0) (EC 3.1.1.5), encoded by YEP1_RS04925 or WP_005166224.1. MetaNetX MNXR83224.
- 2-hexadec-9-enoyl-sn-glycerol 3-phosphate + H2O → Glycerol 3-phosphate + 2 H+ + Hexadecenoate (n-C16:1) in the cytosol. Lysophospholipase L2 (2-acylglycerophosphotidate, n-C16:1) (EC 3.1.1.5), encoded by YEP1_RS04925 or WP_005166224.1. MetaNetX MNXR80385.
- 2-octadecanoyl-sn-glycerol 3-phosphate + H2O → Glycerol 3-phosphate + 2 H+ + octadecanoate (n-C18:0) in the cytosol. Lysophospholipase L2 (2-acylglycerophosphotidate, n-C18:0) (EC 3.1.1.5), encoded by WP_005166224.1 or YEP1_RS04925. MetaNetX MNXR83225.
- 2-octadec-11-enoyl-sn-glycerol 3-phosphate + H2O → Glycerol 3-phosphate + 2 H+ + octadecenoate (n-C18:1) in the cytosol. Lysophospholipase L2 (2-acylglycerophosphotidate, n-C18:1) (EC 3.1.1.5), encoded by YEP1_RS04925 or WP_005166224.1. MetaNetX MNXR69352.
- 2-Acyl-sn-glycero-3-phosphoethanolamine (n-C12:0) + H2O → laurate + sn-Glycero-3-phosphoethanolamine + H+ in the cytosol. Lysophospholipase L2 (2-acylglycerophosphoethanolamine, n-C12:0) (EC 3.1.1.5), encoded by YEP1_RS04925 or WP_005166224.1. MetaNetX MNXR94217.
- 2-Acyl-sn-glycero-3-phosphoethanolamine (n-C14:0) + H2O → sn-Glycero-3-phosphoethanolamine + H+ + tetradecanoate (n-C14:0) in the cytosol. Lysophospholipase L2 (2-acylglycerophosphoethanolamine, n-C14:0) (EC 3.1.1.5), encoded by WP_005166224.1 or YEP1_RS04925. MetaNetX MNXR3312.
- 2-Acyl-sn-glycero-3-phosphoethanolamine (n-C14:1) + H2O → sn-Glycero-3-phosphoethanolamine + H+ + tetradecenoate (n-C14:1) in the cytosol. Lysophospholipase L2 (2-acylglycerophosphoethanolamine, n-C14:1) (EC 3.1.1.5), encoded by YEP1_RS04925 or WP_005166224.1. MetaNetX MNXR94218.
- 2-Acyl-sn-glycero-3-phosphoethanolamine (n-C16:0) + H2O → sn-Glycero-3-phosphoethanolamine + H+ + Hexadecanoate (n-C16:0) in the cytosol. Lysophospholipase L2 (2-acylglycerophosphoethanolamine, n-C16:0) (EC 3.1.1.5), encoded by YEP1_RS04925 or WP_005166224.1. MetaNetX MNXR69370.
- 2-Acyl-sn-glycero-3-phosphoethanolamine (n-C16:1) + H2O → sn-Glycero-3-phosphoethanolamine + H+ + Hexadecenoate (n-C16:1) in the cytosol. Lysophospholipase L2 (2-acylglycerophosphoethanolamine, n-C16:1) (EC 3.1.1.5), encoded by WP_005166224.1 or YEP1_RS04925. MetaNetX MNXR94219.
- 2-Acyl-sn-glycero-3-phosphoethanolamine (n-C18:0) + H2O → sn-Glycero-3-phosphoethanolamine + H+ + octadecanoate (n-C18:0) in the cytosol. Lysophospholipase L2 (2-acylglycerophosphoethanolamine, n-C18:0) (EC 3.1.1.5), encoded by YEP1_RS04925 or WP_005166224.1. MetaNetX MNXR69371.
- 2-Acyl-sn-glycero-3-phosphoethanolamine (n-C18:1) + H2O → sn-Glycero-3-phosphoethanolamine + H+ + octadecenoate (n-C18:1) in the cytosol. Lysophospholipase L2 (2-acylglycerophosphoethanolamine, n-C18:1) (EC 3.1.1.5), encoded by WP_005166224.1 or YEP1_RS04925. MetaNetX MNXR94220.
- 2-Acyl-sn-glycero-3-phosphoglycerol (n-C12:0) + H2O → laurate + Glycerophosphoglycerol + H+ in the cytosol. Lysophospholipase L2 (2-acylglycerophosphoglycerol, n-C12:0) (EC 3.1.1.5), encoded by YEP1_RS04925 or WP_005166224.1. MetaNetX MNXR94221.
- 2-Acyl-sn-glycero-3-phosphoglycerol (n-C14:0) + H2O → Glycerophosphoglycerol + H+ + tetradecanoate (n-C14:0) in the cytosol. Lysophospholipase L2 (2-acylglycerophosphoglycerol, n-C14:0) (EC 3.1.1.5), encoded by WP_005166224.1 or YEP1_RS04925. MetaNetX MNXR94222.
- 2-Acyl-sn-glycero-3-phosphoglycerol (n-C14:1) + H2O → Glycerophosphoglycerol + H+ + tetradecenoate (n-C14:1) in the cytosol. Lysophospholipase L2 (2-acylglycerophosphoglycerol, n-C14:1) (EC 3.1.1.5), encoded by WP_005166224.1 or YEP1_RS04925. MetaNetX MNXR94223.
- 2-Acyl-sn-glycero-3-phosphoglycerol (n-C16:0) + H2O → Glycerophosphoglycerol + H+ + Hexadecanoate (n-C16:0) in the cytosol. Lysophospholipase L2 (2-acylglycerophosphoglycerol, n-C16:0) (EC 3.1.1.5), encoded by WP_005166224.1 or YEP1_RS04925. MetaNetX MNXR94224.
- 2-Acyl-sn-glycero-3-phosphoglycerol (n-C16:1) + H2O → Glycerophosphoglycerol + H+ + Hexadecenoate (n-C16:1) in the cytosol. Lysophospholipase L2 (2-acylglycerophosphoglycerol, n-C16:1) (EC 3.1.1.5), encoded by YEP1_RS04925 or WP_005166224.1. MetaNetX MNXR94225.
- 2-Acyl-sn-glycero-3-phosphoglycerol (n-C18:0) + H2O → Glycerophosphoglycerol + H+ + octadecanoate (n-C18:0) in the cytosol. Lysophospholipase L2 (2-acylglycerophosphoglycerol, n-C18:0) (EC 3.1.1.5), encoded by WP_005166224.1 or YEP1_RS04925. MetaNetX MNXR94226.
- 2-Acyl-sn-glycero-3-phosphoglycerol (n-C18:1) + H2O → Glycerophosphoglycerol + H+ + octadecenoate (n-C18:1) in the cytosol. Lysophospholipase L2 (2-acylglycerophosphoglycerol, n-C18:1) (EC 3.1.1.5), encoded by WP_005166224.1 or YEP1_RS04925. MetaNetX MNXR94227.
- H2O + Serine phosphoethanolamine ⇌ O-phosphonatoethanaminium(1-) + H+ + L-serine in the cytosol. Serine-phosphoethanolamine ethanolaminephosphohydrolase, encoded by YEP1_RS12015 or WP_005163397.1 or YEP1_RS09135.
- CTP + O-phosphonatoethanaminium(1-) + H+ → CDP-ethanolamine(1-) + Diphosphate in the cytosol. Phosphoethanolamine Cytidyltransferase (EC 2.7.7.14), encoded by YEP1_RS11755. Rhea 24595; KEGG R02038; MetaNetX MNXR102498.
- 1-alkyl 2-acylglycerol + CDP-ethanolamine(1-) + H+ → 1-alkyl 2-acylglycerol 3-phosphoethanolamine + CMP + H2O in the cytosol. Alkyl Acylglycerol Phosphoethanolamine Transferase, encoded by WP_005156870.1 or YEP1_RS02535.
- S-Adenosyl-L-methionine + O-phosphonatoethanaminium(1-) ⇌ N-methylethanolaminium phosphate(1-) + S-Adenosyl-L-homocysteine + H+ in the cytosol. S-Adenosyl-L-Methionine:Ethanolamine-Phosphate N-Methyltransferase (EC 2.1.1.103), encoded by WP_005166100.1 or WP_005157412.1 or WP_005157725.1. KEGG R02037; MetaNetX MNXR105345.
- N-methylethanolaminium phosphate(1-) + CTP + H+ ⇌ CDP-N-methylethanolamine + Diphosphate in the cytosol. CTP:N-methylethanolamine-phosphate cytidylyltransferase, encoded by YEP1_RS10080 or WP_005163297.1.